One subsystem of GCF_900116735.1 (pascalaldo/bigg_models_data), a genome-scale metabolic model of an organism or community that the file does not name: 78 reactions and 74 genes.
The model file names no subsystems; reactions are grouped by the subsystem or pathway that their identifiers have in BiGG, VMH, KEGG or MetaCyc, so a group may be only a fragment of its pathway.

1. 4-amino-4-deoxychorismate synthase, EC 2.6.1.85
   Chorismate + L-Glutamine → 4-amino-4-deoxychorismate + L-Glutamate  (cytosol)
   Genes: CLOINNGCF_900116735_15145

2. 4-aminobenzoate synthase, EC 4.1.3.38
   4-amino-4-deoxychorismate → 4-Aminobenzoate + H+ + Pyruvate  (cytosol)
   Genes: CLOINNGCF_900116735_10690

3. 1-deoxy-D-xylulose 5-phosphate synthase, EC 2.2.1.7
   Glyceraldehyde 3-phosphate + H+ + Pyruvate → CO2 + 1-deoxy-D-xylulose 5-phosphate  (cytosol)
   Genes: CLOINNGCF_900116735_09625 or CLOINNGCF_900116735_11570

4. 1-deoxy-D-xylulose reductoisomerase, EC 1.1.1.267
   1-deoxy-D-xylulose 5-phosphate + H+ + NADPH → 2-C-methyl-D-erythritol 4-phosphate + NADP+  (cytosol)
   Genes: CLOINNGCF_900116735_12030

5. 2-C-methyl-D-erythritol 4-phosphate cytidylyltransferase, EC 2.7.7.60
   2-C-methyl-D-erythritol 4-phosphate + CTP + H+ → 4-(cytidine 5'-diphospho)-2-C-methyl-D-erythritol + Diphosphate  (cytosol)
   Genes: CLOINNGCF_900116735_19810

6. 4-(cytidine 5'-diphospho)-2-C-methyl-D-erythritol kinase, EC 2.7.1.148
   4-(cytidine 5'-diphospho)-2-C-methyl-D-erythritol + ATP → 2-phospho-4-(cytidine 5'-diphospho)-2-C-methyl-D-erythritol + ADP + H+  (cytosol)
   Genes: CLOINNGCF_900116735_05595

7. 2-C-methyl-D-erythritol 2,4-cyclodiphosphate synthase, EC 4.6.1.12
   2-phospho-4-(cytidine 5'-diphospho)-2-C-methyl-D-erythritol → 2-C-methyl-D-erythritol 2,4-cyclodiphosphate + CMP  (cytosol)
   Genes: CLOINNGCF_900116735_05945

8. 2C-methyl-D-erythritol 2,4 cyclodiphosphate dehydratase
   2-C-methyl-D-erythritol 2,4-cyclodiphosphate + NADH → 1-hydroxy-2-methyl-2-(E)-butenyl 4-diphosphate + H2O + NAD+  (cytosol)
   Genes: CLOINNGCF_900116735_11355

9. 1-hydroxy-2-methyl-2-(E)-butenyl 4-diphosphate reductase (dmpp), EC 1.17.1.2
   1-hydroxy-2-methyl-2-(E)-butenyl 4-diphosphate + H+ + NADH → Dimethylallyl diphosphate + H2O + NAD+  (cytosol)
   Genes: CLOINNGCF_900116735_11335 or CLOINNGCF_900116735_11955

10. Dimethylallyltranstransferase, EC 2.5.1.1
   Dimethylallyl diphosphate + Isopentenyl diphosphate → Geranyl diphosphate + Diphosphate  (cytosol)
   Genes: CLOINNGCF_900116735_11575

11. Geranyltranstransferase, EC 2.5.1.10
   Geranyl diphosphate + Isopentenyl diphosphate → Farnesyl diphosphate + Diphosphate  (cytosol)
   Genes: CLOINNGCF_900116735_11575

12. Octaprenyl pyrophosphate synthase, EC 2.5.1.90
   Farnesyl diphosphate + 5 Isopentenyl diphosphate → All-trans-Octaprenyl diphosphate + 5 Diphosphate  (cytosol)

13. Undecaprenyl diphosphate synthase, EC 2.5.1.31
   Farnesyl diphosphate + 8 Isopentenyl diphosphate + H+ → 8 Diphosphate + Undecaprenyl diphosphate  (cytosol)
   Genes: CLOINNGCF_900116735_12040

14. Isopentenyl-diphosphate D-isomerase, EC 5.3.3.2
   Isopentenyl diphosphate ⇌ Dimethylallyl diphosphate  (cytosol)
   Genes: CLOINNGCF_900116735_11330

15. 1-hydroxy-2-methyl-2-(E)-butenyl 4-diphosphate reductase (ipdp), EC 1.17.1.2
   1-hydroxy-2-methyl-2-(E)-butenyl 4-diphosphate + H+ + NADH → H2O + Isopentenyl diphosphate + NAD+  (cytosol)
   Genes: CLOINNGCF_900116735_11335 or CLOINNGCF_900116735_11955

16. Thiazole phosphate synthesis
   ATP + L-Cysteine + 1-deoxy-D-xylulose 5-phosphate + L-Tyrosine → 4-Hydroxy-benzyl alcohol + 4-Methyl-5-(2-phosphoethyl)-thiazole + L-Alanine + AMP + CO2 + H2O + H+ + Diphosphate  (cytosol)
   Genes: CLOINNGCF_900116735_02255 or CLOINNGCF_900116735_06585 or CLOINNGCF_900116735_06725 or CLOINNGCF_900116735_12205

17. Thiamine-phosphate diphosphorylase, EC 2.5.1.3
   2-Methyl-4-amino-5-hydroxymethylpyrimidine diphosphate + 4-Methyl-5-(2-phosphoethyl)-thiazole + H+ → Diphosphate + Thiamin monophosphate  (cytosol)
   Genes: CLOINNGCF_900116735_21765

18. Thiamine-phosphate kinase, EC 2.7.4.16
   ATP + Thiamin monophosphate → ADP + Thiamine diphosphate  (cytosol)

19. Acidphosphatase, EC 3.1.3.2
   2 H2O + Thiamine diphosphate → H+ + 2 Phosphate + Thiamin  (cytosol)
   Genes: CLOINNGCF_900116735_21275

20. Dihydrofolate synthase, EC 6.3.2.12, 6.3.2.17
   ATP + Dihydropteroate + L-Glutamate → ADP + 7,8-Dihydrofolate + H+ + Phosphate  (cytosol)
   Genes: CLOINNGCF_900116735_08105

21. Dihydrofolate reductase, EC 1.5.1.3
   7,8-Dihydrofolate + H+ + NADPH ⇌ NADP+ + 5,6,7,8-Tetrahydrofolate  (cytosol)
   Genes: CLOINNGCF_900116735_06215 or CLOINNGCF_900116735_11845 or CLOINNGCF_900116735_14780

22. Glutamyl-tRNA synthetase, EC 6.1.1.17, 6.1.1.24
   ATP + L-Glutamate + TRNA (Glu) → AMP + L-Glutamyl-tRNA(Glu) + Diphosphate  (cytosol)
   Genes: CLOINNGCF_900116735_09685

23. Glutamyl-tRNA reductase, EC 1.2.1.70
   L-Glutamyl-tRNA(Glu) + H+ + NADPH → L-Glutamate 1-semialdehyde + NADP+ + TRNA (Glu)  (cytosol)
   Genes: CLOINNGCF_900116735_12515

24. Glutamate-1-semialdehyde aminotransferase, EC 5.4.3.8
   L-Glutamate 1-semialdehyde ⇌ 5-Amino-4-oxopentanoate  (cytosol)
   Genes: CLOINNGCF_900116735_12495

25. Porphobilinogen synthase, EC 4.2.1.24
   2 5-Amino-4-oxopentanoate → 2 H2O + H+ + Porphobilinogen  (cytosol)
   Genes: CLOINNGCF_900116735_12500

26. Hydroxymethylbilane synthase, EC 2.5.1.61, 4.3.1.8
   H2O + 4 Porphobilinogen → Hydroxymethylbilane + 4 Ammonium  (cytosol)

27. Uroporphyrinogen-III synthase, EC 4.2.1.75
   Hydroxymethylbilane → H2O + Uroporphyrinogen III  (cytosol)
   Genes: CLOINNGCF_900116735_12505

28. Uroporphyrinogen methyltransferase, EC 2.1.1.107
   2 S-Adenosyl-L-methionine + Uroporphyrinogen III → 2 S-Adenosyl-L-homocysteine + Dihydrosirohydrochlorin + H+  (cytosol)
   Genes: CLOINNGCF_900116735_12490 or CLOINNGCF_900116735_12505

29. Sirohydrochlorin dehydrogenase (NAD), EC 1.3.1.76
   Dihydrosirohydrochlorin + NAD+ → H+ + NADH + Sirohydrochlorin  (cytosol)
   Genes: CLOINNGCF_900116735_12490

30. Sirohydrochlorin ferrochelatase, EC 4.99.1.4
   Fe2+ + Sirohydrochlorin → 3 H+ + Siroheme  (cytosol)
   Genes: CLOINNGCF_900116735_12490

31. Uroporphyrinogen decarboxylase (uroporphyrinogen III), EC 4.1.1.37
   4 H+ + Uroporphyrinogen III → 4 CO2 + Coproporphyrinogen III  (cytosol)
   Genes: CLOINNGCF_900116735_07910

32. Coproporphyrinogen oxidase (O2 required), EC 1.3.3.3
   Coproporphyrinogen III + 2 H+ + O2 → 2 CO2 + 2 H2O + Protoporphyrinogen IX  (cytosol)
   Genes: CLOINNGCF_900116735_11970

33. Protoporphyrinogen oxidase (aerobic), EC 1.3.3.4
   1.5 O2 + Protoporphyrinogen IX → 3 H2O + Protoporphyrin  (cytosol)
   Genes: CLOINNGCF_900116735_16865

34. Ferrochelatase, EC 4.99.1.1
   Fe2+ + Protoporphyrin → 2 H+ + Protoheme  (cytosol)

35. O-Phospho-4-hydroxy-L-threonine:2-oxoglutarate aminotransferase, EC 2.6.1.52
   L-Glutamate + 2-Oxo-3-hydroxy-4-phosphobutanoate ⇌ 2-Oxoglutarate + O-Phospho-4-hydroxy-L-threonine  (cytosol)
   Genes: CLOINNGCF_900116735_09830

36. 4-Hydroxy-L-threonine synthase, EC 4.2.3.1
   H2O + O-Phospho-4-hydroxy-L-threonine → 4-Hydroxy-L-threonine + Phosphate  (cytosol)
   Genes: CLOINNGCF_900116735_14170

37. 4-Hydroxy-L-threonine kinase, EC 2.7.1
   4-Hydroxy-L-threonine + ATP → ADP + H+ + O-Phospho-4-hydroxy-L-threonine  (cytosol)

38. Pyridoxal 5-phosphate synthase, EC 4.3.3.6
   Glyceraldehyde 3-phosphate + L-Glutamine + D-Ribulose 5-phosphate ⇌ L-Glutamate + 3 H2O + H+ + Phosphate + Pyridoxal 5'-phosphate  (cytosol)

39. Pyridoxal 5-phosphate phosphatase, EC 3.1.3.74
   H2O + Pyridoxal 5'-phosphate → Phosphate + Pyridoxal  (cytosol)
   Genes: CLOINNGCF_900116735_13330 or CLOINNGCF_900116735_14370 or CLOINNGCF_900116735_17850

40. Pyridoxal kinase, EC 2.7.1.35
   ATP + Pyridoxal → ADP + H+ + Pyridoxal 5'-phosphate  (cytosol)

41. S-adenosylmethione:2-demthylmenaquinole methyltransferase (menaquinone 8), EC 2.1.1.163
   2-Demethylmenaquinol 8 + S-Adenosyl-L-methionine → S-Adenosyl-L-homocysteine + H+ + Menaquinol 8  (cytosol)
   Genes: CLOINNGCF_900116735_02235

42. L-aspartate oxidase, EC 1.5.99
   L-Aspartate + Fumarate → H+ + Iminoaspartate + Succinate  (cytosol)
   Genes: CLOINNGCF_900116735_05410

43. Quinolinate synthase, EC 2.5.1.72
   Dihydroxyacetone phosphate + Iminoaspartate → 2 H2O + Phosphate + Quinolinate  (cytosol)
   Genes: CLOINNGCF_900116735_05415

44. Nicotinate-nucleotide diphosphorylase (carboxylating), EC 2.4.2.19
   2 H+ + 5-Phospho-alpha-D-ribose 1-diphosphate + Quinolinate → CO2 + Nicotinate D-ribonucleotide + Diphosphate  (cytosol)
   Genes: CLOINNGCF_900116735_05405

45. Erythrose 4-phosphate dehydrogenase, EC 1.2.1.72
   D-Erythrose 4-phosphate + H2O + NAD+ ⇌ 4-Phospho-D-erythronate + 2 H+ + NADH  (cytosol)

46. Erythronate 4-phosphate (4per) dehydrogenase, EC 1.1.1.290
   4-Phospho-D-erythronate + NAD+ ⇌ H+ + NADH + 2-Oxo-3-hydroxy-4-phosphobutanoate  (cytosol)
   Genes: CLOINNGCF_900116735_20240

47. GDP diphosphokinase, EC 2.7.6.5
   ATP + GDP → AMP + H+ + Guanosine 3',5'-bis(diphosphate)  (cytosol)
   Genes: CLOINNGCF_900116735_10895

48. Guanosine-3',5'-bis(diphosphate) 3'-diphosphatase, EC 3.1.7.2
   H2O + Guanosine 3',5'-bis(diphosphate) → GDP + Diphosphate  (cytosol)
   Genes: CLOINNGCF_900116735_10895

49. GTP cyclohydrolase I, EC 3.5.4.16
   GTP + H2O → 2-Amino-4-hydroxy-6-(erythro-1,2,3-trihydroxypropyl)dihydropteridine triphosphate + Formate + H+  (cytosol)

50. Dihydroneopterin triphosphate pyrophosphatase, EC 3.6.1.67
   2-Amino-4-hydroxy-6-(erythro-1,2,3-trihydroxypropyl)dihydropteridine triphosphate + H2O → Dihydroneopterin monophosphate + H+ + Diphosphate  (cytosol)
   Genes: CLOINNGCF_900116735_05235 or CLOINNGCF_900116735_08160

51. Dihydroneopterin monophosphate dephosphorylase, EC 3.6.1.-
   Dihydroneopterin monophosphate + H2O → Dihydroneopterin + Phosphate  (cytosol)
   Genes: CLOINNGCF_900116735_05235 or CLOINNGCF_900116735_08160

52. GTP diphosphokinase, EC 2.7.6.5
   ATP + GTP → AMP + Guanosine 3'-diphosphate 5'-triphosphate + H+  (cytosol)
   Genes: CLOINNGCF_900116735_10895 or CLOINNGCF_900116735_11610

53. Guanosine-5'-triphosphate,3'-diphosphate diphosphatase, EC 3.6.1.11, 3.6.1.40
   Guanosine 3'-diphosphate 5'-triphosphate + H2O → H+ + Phosphate + Guanosine 3',5'-bis(diphosphate)  (cytosol)

54. Hydroxyethylthiazole kinase, EC 2.7.1.50
   4-Methyl-5-(2-hydroxyethyl)-thiazole + ATP → 4-Methyl-5-(2-phosphoethyl)-thiazole + ADP + H+  (cytosol)
   Genes: CLOINNGCF_900116735_06585 or CLOINNGCF_900116735_21770

55. Hydroxymethylpyrimidine kinase (ATP), EC 2.7.1.49
   4-Amino-5-hydroxymethyl-2-methylpyrimidine + ATP → 4-Amino-2-methyl-5-phosphomethylpyrimidine + ADP + H+  (cytosol)
   Genes: CLOINNGCF_900116735_18395

56. Phosphomethylpyrimidine kinase, EC 2.7.4.7
   4-Amino-2-methyl-5-phosphomethylpyrimidine + ATP → 2-Methyl-4-amino-5-hydroxymethylpyrimidine diphosphate + ADP  (cytosol)
   Genes: CLOINNGCF_900116735_10125 or CLOINNGCF_900116735_18395

57. 2-Methyl-4-amino-5-hydroxymethylpyrimidine diphosphatase
   2-Methyl-4-amino-5-hydroxymethylpyrimidine diphosphate + H2O → 4-Amino-2-methyl-5-phosphomethylpyrimidine + H+ + Phosphate  (cytosol)
   Genes: CLOINNGCF_900116735_14370

58. Isochorismate synthase, EC 5.4.4.2
   Chorismate ⇌ Isochorismate  (cytosol)

59. Isochorismatase, EC 3.3.2.1
   H2O + Isochorismate → 2,3-Dihydro-2,3-dihydroxybenzoate + Pyruvate  (cytosol)
   Genes: CLOINNGCF_900116735_05240 or CLOINNGCF_900116735_14285

60. 2,3-dihydro-2,3-dihydroxybenzoate dehydrogenase, EC 1.3.1.28
   2,3-Dihydro-2,3-dihydroxybenzoate + NAD+ ⇌ 2,3-Dihydroxybenzoate + H+ + NADH  (cytosol)
   Genes: CLOINNGCF_900116735_10515

61. L threonine kinase, EC 2.7.1.177
   ATP + L-Threonine → ADP + H+ + L-Threonine O-3-phosphate  (cytosol)
   Genes: CLOINNGCF_900116735_03675 or CLOINNGCF_900116735_03800

62. 3-methyl-2-oxobutanoate hydroxymethyltransferase, EC 2.1.2.11
   3-Methyl-2-oxobutanoate + H2O + 5,10-Methylenetetrahydrofolate → 2-Dehydropantoate + 5,6,7,8-Tetrahydrofolate  (cytosol)

63. 2-dehydropantoate 2-reductase, EC 1.1.1.169
   2-Dehydropantoate + H+ + NADPH → NADP+ + (R)-Pantoate  (cytosol)
   Genes: CLOINNGCF_900116735_13165 or CLOINNGCF_900116735_17270

64. Pantothenate synthase, EC 6.3.2.1
   Beta-Alanine + ATP + (R)-Pantoate → AMP + H+ + (R)-Pantothenate + Diphosphate  (cytosol)

65. Pantothenate kinase, EC 2.7.1.33
   ATP + (R)-Pantothenate → D-4'-Phosphopantothenate + ADP + H+  (cytosol)
   Genes: CLOINNGCF_900116735_05875 or CLOINNGCF_900116735_10425

66. Phosphopantothenate-cysteine ligase, EC 6.3.2.5
   D-4'-Phosphopantothenate + CTP + L-Cysteine → N-((R)-4-Phosphopantothenoyl)-L-cysteine + CMP + H+ + Diphosphate  (cytosol)
   Genes: CLOINNGCF_900116735_10430

67. Phosphopantothenoylcysteine decarboxylase, EC 4.1.1.36
   N-((R)-4-Phosphopantothenoyl)-L-cysteine + H+ → CO2 + Pantetheine 4'-phosphate  (cytosol)
   Genes: CLOINNGCF_900116735_10430

68. Pantetheine-phosphate adenylyltransferase, EC 2.7.7.3
   ATP + H+ + Pantetheine 4'-phosphate → Dephospho-CoA + Diphosphate  (cytosol)
   Genes: CLOINNGCF_900116735_12615

69. Dephospho-CoA kinase, EC 2.7.1.24
   ATP + Dephospho-CoA → ADP + CoA + H+  (cytosol)
   Genes: CLOINNGCF_900116735_13475

70. NAD diphosphatase, EC 3.6.1.22, 3.6.1.9
   H2O + NAD+ → AMP + 2 H+ + NMN  (cytosol)
   Genes: CLOINNGCF_900116735_07705

71. Nicotinamide-nucleotide adenylyltransferase, EC 2.7.7.1, 2.7.7.18
   ATP + H+ + NMN → NAD+ + Diphosphate  (cytosol)
   Genes: CLOINNGCF_900116735_05250 or CLOINNGCF_900116735_12360

72. NAD kinase, EC 2.7.1.23
   ATP + NAD+ → ADP + H+ + NADP+  (cytosol)
   Genes: CLOINNGCF_900116735_06700

73. NAD synthase (nh3), EC 6.3.1.5, 6.3.5.1
   ATP + Deamino-NAD+ + Ammonium → AMP + H+ + NAD+ + Diphosphate  (cytosol)
   Genes: CLOINNGCF_900116735_03390 or CLOINNGCF_900116735_05260

74. Naphthoate synthase, EC 4.1.3.36
   O-Succinylbenzoyl-CoA → CoA + 1,4-Dihydroxy-2-naphthoate  (cytosol)
   Genes: CLOINNGCF_900116735_21450

75. Riboflavin kinase, EC 2.7.1.26
   ATP + Riboflavin C17H20N4O6 → ADP + FMN C17H19N4O9P + H+  (cytosol)
   Genes: CLOINNGCF_900116735_11615 or CLOINNGCF_900116735_22250

76. FMN adenylyltransferase, EC 2.7.7.2
   ATP + FMN C17H19N4O9P + H+ → FAD + Diphosphate  (cytosol)
   Genes: CLOINNGCF_900116735_11615 or CLOINNGCF_900116735_22250

77. FMN reductase, EC 1.5.1.-, 1.5.1.38, 1.5.1.39
   FMN C17H19N4O9P + H+ + NADPH → Reduced FMN + NADP+  (cytosol)
   Genes: CLOINNGCF_900116735_01030 or CLOINNGCF_900116735_08720 or CLOINNGCF_900116735_21095

78. Ribosylnicotinamide kinase, EC 2.7.1.22
   ATP + N Ribosylnicotinamide → ADP + H+ + NMN  (cytosol)

Genes: CLOINNGCF_900116735_14370, CLOINNGCF_900116735_14170, CLOINNGCF_900116735_10690, CLOINNGCF_900116735_15145, CLOINNGCF_900116735_02235, CLOINNGCF_900116735_05410, CLOINNGCF_900116735_05595, CLOINNGCF_900116735_11970, CLOINNGCF_900116735_10515, CLOINNGCF_900116735_06215, CLOINNGCF_900116735_11845, CLOINNGCF_900116735_14780, CLOINNGCF_900116735_08105, CLOINNGCF_900116735_11575, CLOINNGCF_900116735_11335, CLOINNGCF_900116735_11955, CLOINNGCF_900116735_05235, CLOINNGCF_900116735_08160, CLOINNGCF_900116735_13475, CLOINNGCF_900116735_13165, CLOINNGCF_900116735_17270, CLOINNGCF_900116735_12030, CLOINNGCF_900116735_09625, CLOINNGCF_900116735_11570, CLOINNGCF_900116735_11615, CLOINNGCF_900116735_22250, CLOINNGCF_900116735_01030, CLOINNGCF_900116735_08720, CLOINNGCF_900116735_21095, CLOINNGCF_900116735_12495, CLOINNGCF_900116735_10895, CLOINNGCF_900116735_12515, CLOINNGCF_900116735_09685, CLOINNGCF_900116735_11610, CLOINNGCF_900116735_06585, CLOINNGCF_900116735_21770, CLOINNGCF_900116735_18395, CLOINNGCF_900116735_05240, CLOINNGCF_900116735_14285, CLOINNGCF_900116735_11330, CLOINNGCF_900116735_03675, CLOINNGCF_900116735_03800, CLOINNGCF_900116735_11355, CLOINNGCF_900116735_05945, CLOINNGCF_900116735_19810, CLOINNGCF_900116735_07705, CLOINNGCF_900116735_06700, CLOINNGCF_900116735_03390, CLOINNGCF_900116735_05260, CLOINNGCF_900116735_05250, CLOINNGCF_900116735_12360, CLOINNGCF_900116735_05405, CLOINNGCF_900116735_21450, CLOINNGCF_900116735_09830, CLOINNGCF_900116735_20240, CLOINNGCF_900116735_10125, CLOINNGCF_900116735_05875, CLOINNGCF_900116735_10425, CLOINNGCF_900116735_12500, CLOINNGCF_900116735_10430, CLOINNGCF_900116735_16865, CLOINNGCF_900116735_12615, CLOINNGCF_900116735_13330, CLOINNGCF_900116735_17850, CLOINNGCF_900116735_05415, CLOINNGCF_900116735_12490, CLOINNGCF_900116735_21275, CLOINNGCF_900116735_02255, CLOINNGCF_900116735_06725, CLOINNGCF_900116735_12205, CLOINNGCF_900116735_21765, CLOINNGCF_900116735_12040, CLOINNGCF_900116735_12505, CLOINNGCF_900116735_07910

Subsystem: Cofactor and Prosthetic Group Biosynthesis